AGORA2 Escherichia coli 2788150: Purine synthesis
Organism: Escherichia coli 2788150
13 reactions and 13 genes.

reaction | equation | compartment | EC | gene rule | PMID
adenylsuccinate lyase | N6-(1,2-Dicarboxyethyl)-AMP <-> AMP + Fumarate | cytosol | 4.3.2.2 | (WP_000423719.1 or EC2788150_RS18795) or (WP_000423719.1 or EC2788150_RS18795) | -
adenylosuccinate lyase | (S)-2-[5-Amino-1-(5-phospho-D-ribosyl)imidazole-4-carboxamido]succinate <-> 5-Amino-1-(5-Phospho-D-ribosyl)imidazole-4-carboxamide + Fumarate | cytosol | 4.3.2.2 | (EC2788150_RS18795 or WP_000423719.1) or (WP_000423719.1 or EC2788150_RS18795) | -
Phosphoribosylaminoimidazolecarboxamide Formyltransferase | 10-Formyltetrahydrofolate + 5-Amino-1-(5-Phospho-D-ribosyl)imidazole-4-carboxamide <-> 5-Formamido-1-(5-phospho-D-ribosyl)imidazole-4-carboxamide + 5,6,7,8-Tetrahydrofolate | cytosol | 2.1.2.3 | 1116017.3.4340_12.peg | -
IMP Cyclohydrolase | Water + IMP <-> 5-Formamido-1-(5-phospho-D-ribosyl)imidazole-4-carboxamide | cytosol | 2.1.2.3, 3.5.4.10 | 1116017.3.4340_12.peg | -
Glutamine Phosphoribosyldiphosphate Amidotransferase | L-glutamine + Water + 5-Phospho-alpha-D-ribose 1-diphosphate -> L-glutamate + Diphosphate + 5-Phospho-beta-D-ribosylamine | cytosol | 2.4.2.14 | 1116017.3.2500.peg | -
phosphoribosylglycinamide synthetase | ATP + Glycine + 5-Phospho-beta-D-ribosylamine -> ADP + N1-(5-Phospho-D-ribosyl)glycinamide + proton + hydrogenphosphate | cytosol | 6.3.4.13 | 1116017.3.4339.peg | -
phosphoribosylglycinamide formyltransferase, irreversible | 10-Formyltetrahydrofolate + N1-(5-Phospho-D-ribosyl)glycinamide -> N2-Formyl-N1-(5-phospho-D-ribosyl)glycinamide + proton + 5,6,7,8-Tetrahydrofolate | cytosol | 2.1.2.2 | 1116017.3.1996_4.peg or 1116017.3.2672_3.peg | -
Phosphoribosylformylglycinamidine Synthase | ATP + N2-Formyl-N1-(5-phospho-D-ribosyl)glycinamide + L-glutamine + Water -> ADP + 2-(Formamido)-N1-(5-phospho-D-ribosyl)acetamidine + L-glutamate + proton + hydrogenphosphate | cytosol | 6.3.5.3 | 1116017.3.2734_5_6.peg or 1116017.3.2734_5_6.peg | -
phosphoribosylaminoimidazole synthase | ATP + 2-(Formamido)-N1-(5-phospho-D-ribosyl)acetamidine -> ADP + 5-amino-1-(5-phospho-D-ribosyl)imidazole + 2 proton + hydrogenphosphate | cytosol | 6.3.3.1 | 1116017.3.2671_8.peg | -
Phosphoribosylaminoimidazole carboxylase | 5-amino-1-(5-phospho-D-ribosyl)imidazole + ATP + Bicarbonate -> 5-amino-1-(5-phospho-D-ribosyl)imidazole-4-carboxylate + ADP + proton + hydrogenphosphate | cytosol | 4.1.1.21 | 1116017.3.568_9.peg | -
phosphoribosylaminoimidazolesuccinocarboxamide synthase | 5-amino-1-(5-phospho-D-ribosyl)imidazole-4-carboxylate + L-aspartate + ATP -> (S)-2-[5-Amino-1-(5-phospho-D-ribosyl)imidazole-4-carboxamido]succinate + ADP + proton + hydrogenphosphate | cytosol | 6.3.2.6 | 1116017.3.2644_10.peg | -
GAR transformylase-T | ATP + Formate + N1-(5-Phospho-D-ribosyl)glycinamide -> ADP + N2-Formyl-N1-(5-phospho-D-ribosyl)glycinamide + proton + hydrogenphosphate | cytosol | 2.1.2.- | EC2788150_RS15570 | -
Insosine Kinase | ATP + Inosine -> ADP + proton + IMP | cytosol | 2.7.1.73 | EC2788150_RS22305 | -

Genes: WP_000423719.1, EC2788150_RS18795, 1116017.3.4340_12.peg, 1116017.3.568_9.peg, 1116017.3.1996_4.peg, 1116017.3.2672_3.peg, EC2788150_RS15570, 1116017.3.2500.peg, EC2788150_RS22305, 1116017.3.4339.peg, 1116017.3.2671_8.peg, 1116017.3.2644_10.peg, 1116017.3.2734_5_6.peg